Nicotinate and nicotinamide metabolism in Lactobacillus acidophilus 30SC
Subsystem of Lactobacillus acidophilus 30SC (Tjmoutinho/Lactobacillus), a genome-scale metabolic model of Lactobacillus acidophilus 30SC. It holds 8 reactions and 11 genes.
The model file names no subsystems; reactions are grouped by the subsystem or pathway that their identifiers have in BiGG, VMH, KEGG or MetaCyc, so a group may be only a fragment of its pathway.

- H2O + Nicotinamide -> NH3 + Niacin in the cytosol. Nicotinamide amidohydrolase (EC 3.5.1.19, 3.5.1.4), encoded by 891391_._3_._peg_._1558 or 891391_._3_._peg_._1559 or 891391_._3_._peg_._1708.
- PPi + Nicotinate ribonucleotide <-> PRPP + Niacin in the cytosol. Nicotinate D-ribonucleotide:diphosphate phosphoribosyltransferase (EC 2.4.2.11), encoded by 891391_._3_._peg_._1707 or 891391_._3_._peg_._534.
- H+ + PRPP + Quinolinate -> CO2 + PPi + Nicotinate ribonucleotide in the cytosol. Nicotinate-nucleotide:pyrophosphate phosphoribosyltransferase (carboxylating) (EC 2.4.2.19), encoded by 891391_._3_._peg_._231.
- ATP + Nicotinate ribonucleotide <-> PPi + Deamido-NAD in the cytosol. ATP:nicotinamide-nucleotide adenylyltransferase (EC 2.7.7.1, 2.7.7.18), encoded by 891391_._3_._peg_._1631 or 891391_._3_._peg_._1631.
- ATP + NH3 + Deamido-NAD -> NAD + PPi + AMP + 2 H+ in the cytosol. deamido-NAD+:ammonia ligase (AMP-forming) (EC 6.3.1.5, 6.3.5.1), encoded by 891391_._3_._peg_._535.
- ATP + N-Ribosylnicotinamide <-> ADP + H+ + Nicotinamide ribonucleotide in the cytosol. ATP:N-ribosylnicotinamide 5'-phosphotransferase (EC 2.7.1.22), encoded by 891391_._3_._peg_._1380.
- ATP + Nicotinamide ribonucleotide <-> NAD + PPi in the cytosol. ATP:nicotinamide-nucleotide adenylyltransferase (EC 2.7.7.1, 2.7.7.18), encoded by 891391_._3_._peg_._1631.
- ATP + NAD <-> NADP + ADP + H+ in the cytosol. ATP:NAD+ 2'-phosphotransferase (EC 2.7.1.23), encoded by 891391_._3_._peg_._1128 or 891391_._3_._peg_._642.

Genes: 891391_._3_._peg_._231, 891391_._3_._peg_._1558, 891391_._3_._peg_._1559, 891391_._3_._peg_._1708, 891391_._3_._peg_._1631, 891391_._3_._peg_._1707, 891391_._3_._peg_._534, 891391_._3_._peg_._1380, 891391_._3_._peg_._1128, 891391_._3_._peg_._642, 891391_._3_._peg_._535